Purine salvage pathway in Ralstonia solanacearum
Subsystem of Ralstonia solanacearum (kerima01/FluxAnalysis_Ralstonia), a genome-scale metabolic model of Ralstonia solanacearum. It holds 36 reactions and 18 genes.

- AMP + GTP <=> ADP + GDP in the cytoplasm. adentylate kinase GTP (EC 2.7.4.10, 2.7.4.4), encoded by RSc2533.
- AMP + ITP <=> ADP + IDP in the cytoplasm. adentylate kinase ITP, encoded by RSc2533.
- H2O + XTP => Xanthosine 5 phosphate + proton H + Diphosphate in the cytoplasm. Nucleoside triphosphate pyrophosphorylase xtp (EC 3.6.1.-, 3.6.1.66), encoded by RSc2160.
- H2O + proton H + Deoxyadenosine => Ammonium + Deoxyinosine in the cytoplasm. Deoxyadenosine_deaminase (EC 3.5.4.4), encoded by RSc2098.
- ATP + Deoxyinosine => proton H + dIMP + ADP in the cytoplasm. deoxyinosine kinase, encoded by RSc2629.
- H2O + dIMP => Phosphate + Deoxyinosine in the cytoplasm. 5 nucleotidase dIMP, encoded by RSc1204.
- H2O + proton H + Adenosine => Inosine + Ammonium in the cytoplasm. Adenosine_deaminase (EC 3.5.4.4), encoded by RSc2098.
- H2O + proton H + Guanine => Ammonium + Xanthine in the cytoplasm. guanine_deaminase (EC 3.5.4.3), encoded by RSc2099.
- 5 Phospho alpha D ribose 1 diphosphate + Xanthine => Xanthosine 5 phosphate + Diphosphate in the cytoplasm. xanthine_phosphoribosyltransferase (EC 2.4.2.22, 2.4.2.8), encoded by RSc2812.
- Xanthosine 5 phosphate + H2O => Phosphate + Xanthosine in the cytoplasm. 5 nucleotidase XMP (EC 3.1.3.5), encoded by RSc1204.
- H2O + NAD+ + Xanthine => Urate + proton H + Nicotinamide adenine dinucleotide reduced in the cytoplasm. xanthine_dehydrogenase (EC 1.17.1.4), encoded by RSc2095 and RSc2097 and RSc2096.
- Urate + Dioxygen + 2 H2O => Hydrogen_peroxide + Allantoin + CO2 in the cytoplasm. uricase (EC 1.7.3.3), encoded by NoAssignment.
- H2O + dITP => proton H + Diphosphate + dIMP in the cytoplasm. Nucleoside triphosphate pyrophosphorylase ditp (EC 3.6.1.-, 3.6.1.66), encoded by RSc2160.
- 5 Phospho alpha D ribose 1 diphosphate + 5 Amino 4 imidazolecarboxyamide => 5 Amino 1 5 Phospho D ribosyl imidazole 4 carboxamide + Diphosphate in the cytoplasm. adenine_phosphoribosyltransferase (EC 2.4.2.7), encoded by RSc0417.
- H2O + AMP => alpha D Ribose 5 phosphate + Adenine in the cytoplasm. AMP_nucleosidase (EC 3.2.2.4), encoded by RSp0214.
- 5 Phospho alpha D ribose 1 diphosphate + Adenine => Diphosphate + AMP in the cytoplasm. adenine_phosphoribosyltransferase (EC 2.4.2.7, 2.4.2.8), encoded by RSc0417.
- 5 Phospho alpha D ribose 1 diphosphate + Guanine => Diphosphate + GMP in the cytoplasm. guanine_phosphoribosyltransferase (EC 2.4.2.22, 2.4.2.7, 2.4.2.8), encoded by RSc2812.
- H2O + GMP => Phosphate + Guanosine in the cytoplasm. 5 nucleotidase GMP (EC 3.1.3.5), encoded by RSc1204.
- H2O + ITP => proton H + Diphosphate + IMP in the cytoplasm. Nucleoside triphosphate pyrophosphorylase itp (EC 3.6.1.-, 3.6.1.8, 3.6.1.9), encoded by RSc2160.
- H2O + IMP => Inosine + Phosphate in the cytoplasm. 5 nucleotidase IMP (EC 3.1.3.5, 3.1.3.99), encoded by RSc1204.
- H2O + dATP => proton H + Diphosphate + dAMP in the cytoplasm. Nucleoside triphosphate pyrophosphorylase datp (EC 3.6.1.19, 3.6.1.9), encoded by RSc0468.
- H2O + dAMP => Phosphate + Deoxyadenosine in the cytoplasm. 5 nucleotidase dAMP (EC 3.1.3.5, 3.1.3.89), encoded by RSc1204.
- H2O + 2 3 Cyclic GMP => proton H + 3 GMP in the periplasm. 2 3 cyclic nucleotide phosphodiesterase GMP periplasm (EC 3.1.4.16), encoded by RSc3363.
- H2O + 3 GMP => Phosphate + Guanosine in the periplasm. 3 nucleotidase GMP periplasm (EC 3.1.3.6), encoded by RSc3363.
- H2O + AMP => Phosphate + Adenosine in the cytoplasm. 5 nucleotidase AMP (EC 3.1.3.5), encoded by RSc1204.
- 5 Phospho alpha D ribose 1 diphosphate + Hypoxanthine => Diphosphate + IMP in the cytoplasm. hypoxanthine phosphoribosyltransferase Hypoxanthine (EC 2.4.2.8), encoded by RSc2812.
- H2O + GTP => Guanosine + Inorganic_triphosphate in the cytoplasm. Nucleoside triphosphate tripolyhydrolase, encoded by RSc2968.
- H2O + dGTP => Deoxyguanosine + Inorganic_triphosphate in the cytoplasm. Nucleoside triphosphate tripolyhydrolase (EC 3.1.5.1), encoded by RSc2968.
- ATP + Deoxyguanosine => dGMP + proton H + ADP in the cytoplasm. deoxyguanosine kinase (EC 2.7.1.113, 2.7.1.145, 2.7.1.74), encoded by RSc2629.
- H2O + dGMP => Phosphate + Deoxyguanosine in the cytoplasm. 5 nucleotidase dGMP (EC 3.1.3.5, 3.1.3.89), encoded by RSc1204.
- H2O + Cytidine => D_Ribose + Cytosine in the cytoplasm. Cytidine_hydrolase (EC 3.2.2.3, 3.2.2.8), encoded by RSc2548.
- H2O + 5-hydroxyisourate => proton H + 5 hydroxy 2 oxo 4 ureido 2 5 dihydro 1H imidazole 5 carboxylate in the cytoplasm. 5 hydroxyisourate hydrolase, encoded by RSc2116.
- H2O + Uridine => Uracil + D_Ribose in the cytoplasm. Uridine_hydrolase (EC 3.2.2.3), encoded by RSc2548.
- H2O + 2 3 Cyclic AMP => proton H + 3 AMP in the periplasm. 2 3 cyclic nucleotide phosphodiesterase AMP periplasm (EC 3.1.4.16), encoded by RSc3363.
- H2O + 3 AMP => Phosphate + Adenosine in the periplasm. 3 nucleotidase AMP periplasm (EC 3.1.3.6), encoded by RSc3363.
- H2O + NAD+ + Hypoxanthine => proton H + Nicotinamide adenine dinucleotide reduced + Xanthine in the cytoplasm. hypoxanthine_dehydrogenase (EC 1.17.1.4), encoded by RSc2095 and RSc2097 and RSc2096.

Genes: RSc0417, RSc2098, RSc2533, RSc3363, RSc2160, RSc2812, RSp0214, RSc1204, RSc0468, RSc2629, RSc2968, RSc2099, RSc2548, RSc2116, RSc2095, RSc2097, RSc2096, NoAssignment